One subsystem of SRR9274689.asm1 (Gibbons-Lab/2021_microbiome_course_data), a genome-scale metabolic model of an organism or community that the file does not name: 5 reactions and 4 genes.
The model file names no subsystems; reactions are grouped by the subsystem or pathway that their identifiers have in BiGG, VMH, KEGG or MetaCyc, so a group may be only a fragment of its pathway.

reaction | equation | compartment | EC | gene rule | PMID
CT6PT | CTP + D-Tagatose 6-phosphate -> CDP + H+ + D-Tagatose 1,6-biphosphate | cytosol | - | k141_234_12 | -
Aldose 1-epimerase (galactose) | Beta D-Galactose -> D-Galactose | cytosol | 5.1.3.3 | k141_107_54 or k141_220_63 | -
Galactose 1 phosphate uridylyltransferase | Alpha-D-Galactose 1-phosphate + H+ + UTP <-> Diphosphate + UDPgalactose | cytosol | 2.7.7.10, 2.7.7.64 | - | -
Raffinose galactohydrolase | H2O + Raffinose -> D-Galactose + Sucrose | cytosol | 3.2.1.22 | k141_100_1 | -
UT6PT | D-Tagatose 6-phosphate + UTP -> H+ + D-Tagatose 1,6-biphosphate + UDP | cytosol | - | k141_234_12 | -

Genes: k141_234_12, k141_107_54, k141_220_63, k141_100_1

Subsystem: Galactose metabolism